One subsystem of 148942.549 (emmamglass/Bacterial_Pathogens_GENRE_Database), a genome-scale metabolic model of Streptococcus equi subsp. equi: 8 reactions and 5 genes.
The model file names no subsystems; reactions are grouped by the subsystem or pathway that their identifiers have in BiGG, VMH, KEGG or MetaCyc, so a group may be only a fragment of its pathway.
The model names genes by KEGG entries, such as seq:SZO_17500. These are probably homologs, not this organism's own genes.

1. 1.1.1.8-RXN, EC 1.1.1.94
   NAD + Glycerol-3-phosphate <=> NADH + H+ + Glycerone-phosphate  (cytosol)
   Genes: seq:SZO_17500

2. Glycerol-3-Phosphate Dehydrogenase (Nad(P)+)-(Nadp), EC 1.1.1.94
   NADP + Glycerol-3-phosphate <=> NADPH + H+ + Glycerone-phosphate  (cytosol)
   Genes: seq:SZO_17500

3. CTP:phosphatidate cytidyltransferase, EC 2.7.7.41
   CTP + 1,2-diacyl-sn-glycerol 3-phosphate <=> PPi + CDP-diacylglycerol  (cytosol)
   Genes: sez:Sez_1767

4. CDPdiacylglycerol:sn-glycerol-3-phosphate 3-phosphatidyltransferase, EC 2.7.8.5
   CDP-diacylglycerol + Glycerol-3-phosphate <=> Phosphatidylglycerophosphate + CMP + H+  (cytosol)
   Genes: sez:Sez_1940

5. cardiolipin synthase, EC 2.7.8.-
   2 Phosphatidylglycerol <=> Cardiolipin + Glycerol  (cytosol)
   Genes: sez:Sez_0947

6. Phsophatidyl-L-serine carboxy-lyase, EC 4.1.1.65
   ps_BS + H+ <=> Phosphatidylethanolamine + CO2  (cytosol)
   Genes: lbj:LBJ_1632

7. CTP:sn-glycerol-3-phosphate cytidylyltransferase, EC 2.7.7.39
   CTP + Glycerol-3-phosphate <=> PPi + CDPglycerol  (cytosol)

8. 2,3-bis-(O-phytanyl)-sn-glycerol 1-phosphate:acceptor oxidoreductase, EC 1.3.99.34
   A + (2S)-2,3-bis{[(3R,7R,11R)-3,7,11,15-tetramethylhexadecyl]oxy}propyl phosphate <=> 2,3-Bis-O-(geranylgeranyl)glycerol 1-phosphate + AH2  (cytosol)

Genes: sez:Sez_1940, seq:SZO_17500, sez:Sez_1767, sez:Sez_0947, lbj:LBJ_1632

Subsystem: Glycerophospholipid metabolism